One subsystem of AGORA2 Escherichia coli MP021552 7, a genome-scale metabolic model of Escherichia coli MP021552 7, version 2.01: 26 reactions and 41 genes.

1. aconitase (half-reaction A, Citrate hydro-lyase), EC 4.2.1.3
   Citrate ⇌ cis-Aconitate + H2O  (cytosol)
   Genes: ECMP0215527_RS03755 or (ECMP0215527_RS11100 and ECMP0215527_RS11100)
   MetaNetX MNXR443

2. aconitase (half-reaction B, Isocitrate hydro-lyase), EC 4.2.1.3
   cis-Aconitate + H2O ⇌ Isocitrate  (cytosol)
   Genes: ECMP0215527_RS03755 or (ECMP0215527_RS11100 and ECMP0215527_RS11100)
   MetaNetX MNXR30609

3. isocitrate dehydrogenase NAD irreversible
   Isocitrate + NAD+ → 2-Oxoglutarate + CO2 + NADH  (cytosol)

4. 2-oxoglutarate dehydrogenase, EC 1.2.4.2
   2-Oxoglutarate + H+ + Thiamine diphosphate → 3-Carboxy-1-hydroxypropyl-ThPP + CO2  (cytosol)
   Genes: 1116132.3.1352_11.peg or 1116132.3.1353_12.peg or 1116132.3.717_13.peg
   MetaNetX MNXR70375

5. 3-Carboxy-1-hydroxypropyl-ThPP:lipoamide, EC 1.2.4.2
   3-Carboxy-1-hydroxypropyl-ThPP + lipoamide ⇌ S-Succinyldihydrolipoamide + Thiamine diphosphate  (cytosol)
   Genes: 1116132.3.1352_11.peg or 1116132.3.1353_12.peg or 1116132.3.717_13.peg
   MetaNetX MNXR79613

6. Isocitrate Dehydrogenase (NADP), EC 1.1.1.42
   Isocitrate + NADP+ → 2-Oxoglutarate + CO2 + NADPH  (cytosol)
   Genes: 1116132.3.2031_7.peg or 1116132.3.302_7.peg

7. Isocitrate lyase, EC 4.1.3.1
   Isocitrate → glyoxylate + Succinate  (cytosol)
   Genes: 1116132.3.5106_41.peg
   MetaNetX MNXR31733

8. succinate dehydrogenase
   FAD + Succinate → FADH2 + Fumarate  (cytosol)

9. fumarate reductase, EC 1.3.99.1
   Fumarate + Menaquinol 8 → Menaquinone 8 + Succinate  (cytosol)
   Genes: 1116132.3.1350_23.peg or 1116132.3.5264_26.peg or 1116132.3.5265_24.peg or 1116132.3.5267_22.peg
   MetaNetX MNXR26704

10. Malate dehydrogenase (menaquinone 8 as acceptor), EC 1.1.5.4
   L-malate + Menaquinone 8 → Menaquinol 8 + Oxaloacetate  (cytosol)
   Genes: 1116132.3.3137_40.peg
   MetaNetX MNXR26688

11. Malate Dehydrogenase, EC 1.1.1.299, 1.1.1.37
   L-malate + NAD+ ⇌ H+ + NADH + Oxaloacetate  (cytosol)
   Genes: 1116132.3.4267_38.peg
   Rhea 21435; KEGG R00342; MetaNetX MNXR101439

12. ITP oxaloacetate carboxy lyase adding ITP phosphoenolpyruvate forming, irreversible
   ITP(3-) + Oxaloacetate → CO2 + IDP(3-) + Phosphoenolpyruvate  (cytosol)
   Genes: ECMP0215527_RS23815 or WP_000050158.1

13. Oxaloacetate synthase, reversible, EC 2.3.3.1, 2.3.3.3, 4.1.3.7
   Citrate + CoA + H+ ⇌ Acetyl-CoA + H2O + Oxaloacetate  (cytosol)
   Genes: 1116132.3.1345.peg
   MetaNetX MNXR1298

14. phosphoenolpyruvate carboxykinase, EC 4.1.1.49
   ATP + Oxaloacetate → ADP + CO2 + Phosphoenolpyruvate  (cytosol)
   Genes: ECMP0215527_RS22410

15. succinate dehydrogenase (irreversible) (menaquinone8)
   Menaquinone 8 + Succinate → Fumarate + Menaquinol 8  (cytosol)
   Genes: 1116132.3.1347_29.peg or 1116132.3.1348_33.peg or 1116132.3.5318_27.peg

16. fumarate reductase, EC 1.3.99.1
   2-Demethylmenaquinol 8 + Fumarate → 2-Demethylmenaquinone 8 + Succinate  (cytosol)
   Genes: 1116132.3.1350_23.peg or 1116132.3.5264_26.peg or 1116132.3.5265_24.peg or 1116132.3.5267_22.peg
   MetaNetX MNXR69006

17. succinate dehydrogenase (irreversible), EC 1.3.5.2
   Ubiquinone-8 + Succinate → Fumarate + Ubiquinol-8  (cytosol)
   Genes: 1116132.3.1347_29.peg or 1116132.3.1348_33.peg or 1116132.3.5318_27.peg
   MetaNetX MNXR69008

18. fumarate reductase, EC 1.3.99.1
   Fumarate + Ubiquinol-8 → Ubiquinone-8 + Succinate  (cytosol)

19. succinyl-CoA synthetase (ADP-forming), EC 6.2.1.5
   ATP + CoA + Succinate ⇌ ADP + phosphate + Succinyl-CoA  (cytosol)
   Genes: 1116132.3.1354_21.peg or 1116132.3.1355_20.peg
   MetaNetX MNXR4958

20. succinyl-CoA:enzyme N6-(dihydrolipoyl)lysine S-succinyltransferase, irreversible
   dihydrolipoamide + Succinyl-CoA → S-Succinyldihydrolipoamide + CoA  (cytosol)
   Genes: 1116132.3.1352_11.peg or 1116132.3.1353_12.peg or 1116132.3.717_13.peg

21. Fumarase, EC 4.2.1.2
   Fumarate + H2O ⇌ L-malate  (cytosol)
   Genes: 1116132.3.2503_36.peg or 1116132.3.2504_34.peg or 1116132.3.5232_35.peg
   Rhea 12463; KEGG R01082; MetaNetX MNXR99705

22. (S)-Malate:FAD oxidoreductase, irreversible
   FAD + L-malate → FADH2 + Oxaloacetate  (cytosol)
   Genes: ECMP0215527_RS15895 or WP_000758073.1

23. Malate dehydrogenase (ubiquinone 8 as acceptor), EC 1.1.5.4
   L-malate + Ubiquinone-8 → Oxaloacetate + Ubiquinol-8  (cytosol)
   Genes: 1116132.3.3137_40.peg
   MetaNetX MNXR69427

24. malic enzyme (NAD), EC 1.1.1.38
   L-malate + NAD+ → CO2 + NADH + Pyruvate  (cytosol)
   Genes: ECMP0215527_RS12000 or WP_000433464.1
   MetaNetX MNXR3470

25. Citrate Lyase, EC 4.1.3.6
   Citrate → Acetate + Oxaloacetate  (cytosol)
   Genes: ECMP0215527_RS06260 or ECMP0215527_RS06255 or ECMP0215527_RS06265
   Rhea 10763; KEGG R00362; MetaNetX MNXR96731

26. succinate dehyrdogenase, EC 1.3.99.1
   FADH2 + Ubiquinone-8 ⇌ FAD + Ubiquinol-8  (cytosol)
   Genes: ((ECMP0215527_RS26880 or WP_000775540.1 or ECMP0215527_RS06820 or ECMP0215527_RS26610) and (ECMP0215527_RS26605 or ECMP0215527_RS06825)) or ECMP0215527_RS06810 or ECMP0215527_RS06815
   MetaNetX MNXR84240

Genes: 1116132.3.1352_11.peg, 1116132.3.1353_12.peg, 1116132.3.717_13.peg, ECMP0215527_RS03755, ECMP0215527_RS11100, ECMP0215527_RS06260, ECMP0215527_RS06255, ECMP0215527_RS06265, 1116132.3.1350_23.peg, 1116132.3.5264_26.peg, 1116132.3.5265_24.peg, 1116132.3.5267_22.peg, 1116132.3.2503_36.peg, 1116132.3.2504_34.peg, 1116132.3.5232_35.peg, 1116132.3.2031_7.peg, 1116132.3.302_7.peg, 1116132.3.5106_41.peg, ECMP0215527_RS15895, WP_000758073.1, 1116132.3.4267_38.peg, 1116132.3.3137_40.peg, ECMP0215527_RS12000, WP_000433464.1, ECMP0215527_RS23815, WP_000050158.1, 1116132.3.1345.peg, ECMP0215527_RS22410, ECMP0215527_RS26880, WP_000775540.1, ECMP0215527_RS06820, ECMP0215527_RS26610, ECMP0215527_RS26605, ECMP0215527_RS06825, ECMP0215527_RS06810, ECMP0215527_RS06815, 1116132.3.1347_29.peg, 1116132.3.1348_33.peg, 1116132.3.5318_27.peg, 1116132.3.1354_21.peg, 1116132.3.1355_20.peg

Subsystem: Citric acid cycle